peptidoglycan recycling I in Roseicyclus elongatus
Subsystem of Roseibacterium-elongatum (paromita98/RECONSTRUCTION-OF-GENOME-SCALE-METABOLIC-MODEL), a genome-scale metabolic model of Roseicyclus elongatus. It holds 20 reactions and 4 genes.

- H2O + Chitobiose -> 2 N-Acetyl-D-glucosamine in the cytosol. chitobiose N-acetylglucosaminohydrolase (EC 3.2.1.52, 3.2.1.29, 3.2.1.30), no gene assigned.
- D-Glucosamine1-phosphate <-> D-Glucosamine phosphate in the cytosol. D-Glucosamine 1-phosphate 1,6-phosphomutase (EC 5.4.2.10), encoded by NZ_CP004372_1_3260344_3259013.
- H2O + GA2 -> N-Acetyl-D-chondrosamine + LacCer in the cytosol. beta-D-Galactosyl-1,4-beta-D-glucosylceramide N-acetylhexosaminohydrolase (EC 3.2.1.52, 3.2.1.29, 3.2.1.30), no gene assigned.
- H2O + N-Acetylmuramoyl-Ala <-> L-Alanine + N-Acetyl-D-muramoate in the cytosol. N-Acetylmuramoyl-Ala amidohydrolase (EC 3.5.1.28, 3.4.19.10), no gene assigned.
- H2O + Globoside -> N-Acetyl-D-chondrosamine + Trihexosylceramide in the cytosol. Trihexosylceramide N-acetylhexosaminohydrolase (EC 3.2.1.52, 3.2.1.29, 3.2.1.30), no gene assigned.
- Acetyl-CoA + D-Glucosamine1-phosphate -> H+ + CoA + N-Acetyl-D-glucosamine1-phosphate in the cytosol. Acetyl-CoA:D-glucosamine-1-phosphate N-acetyltransferase (EC 2.3.1.157), encoded by NZ_CP004372_1_93743_95068.
- UTP + N-Acetyl-D-glucosamine1-phosphate <-> PPi + UDP-N-acetylglucosamine in the cytosol. UTP:N-acetyl-alpha-D-glucosamine-1-phosphate uridylyltransferase (EC 2.7.7.23), encoded by NZ_CP004372_1_93743_95068.
- Phosphoenolpyruvate + UDP-N-acetylglucosamine -> Phosphate + UDP-N-acetylglucosamine enolpyruvate in the cytosol. Phosphoenolpyruvate:UDP-N-acetyl-D-glucosamine 1-carboxyvinyl-transferase (EC 2.5.1.7), encoded by NZ_CP004372_1_3425404_3424139.
- H+ + NADH + UDP-N-acetylglucosamine enolpyruvate -> NAD + UDP-MurNAc in the cytosol. UDP-N-acetylmuramate:NADP+ oxidoreductase (EC 1.3.1.98, 1.1.1.158), encoded by NZ_CP004372_1_3294818_3293880.
- H+ + NADPH + UDP-N-acetylglucosamine enolpyruvate -> NADP + UDP-MurNAc in the cytosol. UDP-N-acetylmuramate:NADP+ oxidoreductase (EC 1.3.1.98, 1.1.1.158), encoded by NZ_CP004372_1_3294818_3293880.
- H2O + GM2 -> N-Acetyl-D-chondrosamine + GM3 in the cytosol. N-Acetyl-D-galactosaminyl-(N-acetylneuraminyl)-D-galactosyl-D- glucosylceramide N-acetylhexosaminohydrolase (EC 3.2.1.52, 3.2.1.29, 3.2.1.30), no gene assigned.
- H2O + two disacharide linked murein units, pentapeptide crosslinked tetrapeptide (A2pm->D-ala) (middle of chain) <-> Ala-Ala + two disacharide linked murein units, tripeptide crosslinked tetrapeptide (A2pm->D-ala) (middle of chain) in the cytosol. murein L,D-carboxypeptidase (murein5px4p) (periplasm) (EC 3.4.17.13), no gene assigned.
- H2O + two linked disacharide pentapeptide murein units (uncrosslinked, middle of chain) <-> Ala-Ala + two linked disacharide pentapeptide and tripeptide murein units (uncrosslinked, middle of chain) in the cytosol. murein L,D-carboxypeptidase (murein5p5p) (periplasm) (EC 3.4.17.13), no gene assigned.
- H2O + two linked disacharide tetrapeptide murein units (uncrosslinked, middle of chain) <-> D-Alanine + two linked disacharide tetrapeptide and tripeptide murein units (uncrosslinked, middle of chain) in the cytosol. murein L,D-carboxypeptidase (murein4p4p) (periplasm) (EC 3.4.17.13), no gene assigned.
- H2O + two linked disacharide tetrapeptide and tripeptide murein units (uncrosslinked, middle of chain) <-> D-Alanine + two linked disacharide tripeptide murein units (uncrosslinked, middle of chain) in the cytosol. murein L,D-carboxypeptidase (murein4p3p) (periplasm) (EC 3.4.17.13), no gene assigned.
- H2O + two disacharide linked murein units, pentapeptide corsslinked tripeptide (A2pm->A2pm) (middle of chain) -> Ala-Ala + two disacharide linked murein units, tripeptide crosslinked tripeptide (A2pm->A2pm) (middle of chain) in the cytosol. murein L,D-carboxypeptidase (murein5px3p) (periplasm) (EC 3.4.17.13), no gene assigned.
- H2O + Chitobiose -> 2 N-Acetyl-beta-D-glucosamine in the cytosol. chitobiose N-acetylglucosaminohydrolase (EC 3.2.1.52, 3.2.1.29, 3.2.1.30), no gene assigned.
- H2O + GA2 -> LacCer + N-Acetyl-beta-D-galactosamine in the cytosol. beta-D-Galactosyl-1,4-beta-D-glucosylceramide N-acetylhexosaminohydrolase (EC 3.2.1.52, 3.2.1.29, 3.2.1.30), no gene assigned.
- H2O + Globoside -> Trihexosylceramide + N-Acetyl-beta-D-galactosamine in the cytosol. Trihexosylceramide N-acetylhexosaminohydrolase (EC 3.2.1.52, 3.2.1.29, 3.2.1.30), no gene assigned.
- H2O + GM2 -> GM3 + N-Acetyl-beta-D-galactosamine in the cytosol. N-Acetyl-D-galactosaminyl-(N-acetylneuraminyl)-D-galactosyl-D- glucosylceramide N-acetylhexosaminohydrolase (EC 3.2.1.52, 3.2.1.29, 3.2.1.30), no gene assigned.